One subsystem of D2R05 (sirno/niche_expansion_data), a genome-scale metabolic model of an organism or community that the file does not name: 29 reactions and 15 genes.
The model file names no subsystems; reactions are grouped by the subsystem or pathway that their identifiers have in BiGG, VMH, KEGG or MetaCyc, so a group may be only a fragment of its pathway.

1. 1,4-alpha-D-glucan transport via diffusion (extracellular to periplasm) irreversible, EC 2.4.1.161
   1,4-alpha-D-glucan [extracellular space] → 1,4-alpha-D-glucan [periplasm]

2. 3-methylbutanoic acid transport via diffusion (extracellular to periplasm)
   3-Methylbutanoic acid [extracellular space] ⇌ 3-Methylbutanoic acid [periplasm]
   Genes: SEED_fig_6666666_289148_peg_1509 or SEED_fig_6666666_289148_peg_410

3. 4-hydroxybenzaldehyde transport via diffusion (extracellular to periplasm)
   4-Hydroxybenzaldehyde [extracellular space] ⇌ 4-Hydroxybenzaldehyde [periplasm]
   Genes: SEED_fig_6666666_289148_peg_1509 or SEED_fig_6666666_289148_peg_410

4. Arsenate transporter (extracellular to periplasm)
   Arsenate [extracellular space] ⇌ Arsenate [periplasm]
   Genes: SEED_fig_6666666_289148_peg_1509 or SEED_fig_6666666_289148_peg_410

5. Benzaldehyde transport via diffusion (Extra-organism to periplasm)
   Benzaldehyde [periplasm] ⇌ Benzaldehyde [extracellular space]
   Genes: SEED_fig_6666666_289148_peg_1509 or SEED_fig_6666666_289148_peg_410

6. Chloramphenicol transport via TolC system
   Chloramphenicol [periplasm] + H+ [periplasm] → H+ [cytosol] + Chloramphenicol [extracellular space]
   Genes: (SEED_fig_6666666_289148_peg_1175 and SEED_fig_6666666_289148_peg_1801) or (SEED_fig_6666666_289148_peg_1175 and SEED_fig_6666666_289148_peg_1802) or (SEED_fig_6666666_289148_peg_1801 and SEED_fig_6666666_289148_peg_1802) or (SEED_fig_6666666_289148_peg_1175 and SEED_fig_6666666_289148_peg_1801 and SEED_fig_6666666_289148_peg_1802)

7. Cromate transport via diffusion (extracellular to periplasm)
   Chromate [extracellular space] ⇌ Chromate [periplasm]
   Genes: SEED_fig_6666666_289148_peg_1509 or SEED_fig_6666666_289148_peg_410

8. Doxorubicin transport via TolC system
   Doxorubicin [periplasm] + H+ [periplasm] → H+ [cytosol] + Doxorubicin [extracellular space]
   Genes: (SEED_fig_6666666_289148_peg_1175 and SEED_fig_6666666_289148_peg_1801) or (SEED_fig_6666666_289148_peg_1175 and SEED_fig_6666666_289148_peg_1802) or (SEED_fig_6666666_289148_peg_1801 and SEED_fig_6666666_289148_peg_1802) or (SEED_fig_6666666_289148_peg_1175 and SEED_fig_6666666_289148_peg_1801 and SEED_fig_6666666_289148_peg_1802)

9. Ferric-dicitrate transport via ton system (extracellular)
   Fe(III)dicitrate [extracellular space] + H+ [periplasm] → H+ [cytosol] + Fe(III)dicitrate [periplasm]
   Genes: (SEED_fig_6666666_289148_peg_2776 and SEED_fig_6666666_289148_peg_3817 and SEED_fig_6666666_289148_peg_406) or (SEED_fig_6666666_289148_peg_1473 and SEED_fig_6666666_289148_peg_2776 and SEED_fig_6666666_289148_peg_406 and SEED_fig_6666666_289148_peg_407) or (SEED_fig_6666666_289148_peg_2776 and SEED_fig_6666666_289148_peg_3817 and SEED_fig_6666666_289148_peg_406 and SEED_fig_6666666_289148_peg_407) or (SEED_fig_6666666_289148_peg_3285 and SEED_fig_6666666_289148_peg_3817 and SEED_fig_6666666_289148_peg_406 and SEED_fig_6666666_289148_peg_407)

10. Fe-enterobactin transport via ton system (extracellular)
   Fe-enterobactin [extracellular space] + H+ [periplasm] → H+ [cytosol] + Fe-enterobactin [periplasm]
   Genes: (SEED_fig_6666666_289148_peg_2776 and SEED_fig_6666666_289148_peg_3809 and SEED_fig_6666666_289148_peg_406) or (SEED_fig_6666666_289148_peg_2776 and SEED_fig_6666666_289148_peg_406 and SEED_fig_6666666_289148_peg_407) or (SEED_fig_6666666_289148_peg_3285 and SEED_fig_6666666_289148_peg_406 and SEED_fig_6666666_289148_peg_4080) or (SEED_fig_6666666_289148_peg_2776 and SEED_fig_6666666_289148_peg_3809 and SEED_fig_6666666_289148_peg_406 and SEED_fig_6666666_289148_peg_407) or (SEED_fig_6666666_289148_peg_3285 and SEED_fig_6666666_289148_peg_3809 and SEED_fig_6666666_289148_peg_406 and SEED_fig_6666666_289148_peg_407)

11. Fusidic acid transport via TolC system
   Fusidic acid [periplasm] + H+ [periplasm] → H+ [cytosol] + Fusidic acid [extracellular space]
   Genes: (SEED_fig_6666666_289148_peg_1175 and SEED_fig_6666666_289148_peg_1801) or (SEED_fig_6666666_289148_peg_1175 and SEED_fig_6666666_289148_peg_1802) or (SEED_fig_6666666_289148_peg_1801 and SEED_fig_6666666_289148_peg_1802) or (SEED_fig_6666666_289148_peg_1175 and SEED_fig_6666666_289148_peg_1801 and SEED_fig_6666666_289148_peg_1802)

12. Guanine transport via diffusion (extracellular to periplasm)
   Guanine [extracellular space] ⇌ Guanine [periplasm]
   Genes: SEED_fig_6666666_289148_peg_1509 or SEED_fig_6666666_289148_peg_410

13. Bicarbonate transport via diffusion (extracellular to periplasm)
   Bicarbonate [extracellular space] ⇌ Bicarbonate [periplasm]

14. 4-hydroxyphenylacetate transport via diffusion (extracellular to periplasm)
   4-Hydroxyphenylacetate [extracellular space] ⇌ 4-Hydroxyphenylacetate [periplasm]
   Genes: SEED_fig_6666666_289148_peg_3185

15. Isobutyrate transport via diffusion (extracellular to periplasm)
   Isobutyrate [extracellular space] ⇌ Isobutyrate [periplasm]
   Genes: SEED_fig_6666666_289148_peg_1509 or SEED_fig_6666666_289148_peg_410

16. L-cysteate transport via ABC system  (extracellular to periplasm)
   L-Cysteate [extracellular space] ⇌ L-Cysteate [periplasm]
   Genes: SEED_fig_6666666_289148_peg_1509 or SEED_fig_6666666_289148_peg_410

17. Maltohexaose transport via diffusion (extracellular to periplasm) irreversible
   Maltohexaose [extracellular space] → Maltohexaose [periplasm]

18. Minocycline transport via TolC system
   H+ [periplasm] + Minocycline [periplasm] → H+ [cytosol] + Minocycline [extracellular space]
   Genes: (SEED_fig_6666666_289148_peg_1175 and SEED_fig_6666666_289148_peg_1801) or (SEED_fig_6666666_289148_peg_1175 and SEED_fig_6666666_289148_peg_1802) or (SEED_fig_6666666_289148_peg_1801 and SEED_fig_6666666_289148_peg_1802) or (SEED_fig_6666666_289148_peg_1175 and SEED_fig_6666666_289148_peg_1801 and SEED_fig_6666666_289148_peg_1802)

19. Oxalate:Formate antiporter (extracellular to periplasm)
   Oxalate [extracellular space] ⇌ Oxalate [periplasm]
   Genes: SEED_fig_6666666_289148_peg_1509 or SEED_fig_6666666_289148_peg_410

20. Protoheme transport irreversible out via diffusion (periplasm to extracellular)
   Protoheme [periplasm] → Protoheme [extracellular space]

21. Propanol transport via diffusion (extracellular to periplasm)
   1-Propanol [extracellular space] ⇌ 1-Propanol [periplasm]
   Genes: SEED_fig_6666666_289148_peg_1509 or SEED_fig_6666666_289148_peg_410

22. Salmochelin S4 Fe III transport via ton system extracellular
   H+ [periplasm] + Salmochelin-S4-Fe-III [extracellular space] → H+ [cytosol] + Salmochelin-S4-Fe-III [periplasm]
   Genes: SEED_fig_6666666_289148_peg_3809 or (SEED_fig_6666666_289148_peg_1473 and SEED_fig_6666666_289148_peg_2776 and SEED_fig_6666666_289148_peg_406) or (SEED_fig_6666666_289148_peg_2776 and SEED_fig_6666666_289148_peg_3809 and SEED_fig_6666666_289148_peg_406) or (SEED_fig_6666666_289148_peg_1473 and SEED_fig_6666666_289148_peg_2776 and SEED_fig_6666666_289148_peg_406 and SEED_fig_6666666_289148_peg_407) or (SEED_fig_6666666_289148_peg_2776 and SEED_fig_6666666_289148_peg_2916 and SEED_fig_6666666_289148_peg_406 and SEED_fig_6666666_289148_peg_407) or (SEED_fig_6666666_289148_peg_2776 and SEED_fig_6666666_289148_peg_3809 and SEED_fig_6666666_289148_peg_406 and SEED_fig_6666666_289148_peg_407) or (SEED_fig_6666666_289148_peg_3285 and SEED_fig_6666666_289148_peg_3809 and SEED_fig_6666666_289148_peg_406 and SEED_fig_6666666_289148_peg_407)

23. Toluene  outer membrane porin transport
   Toluene [extracellular space] ⇌ Toluene [periplasm]
   Genes: SEED_fig_6666666_289148_peg_1509 or SEED_fig_6666666_289148_peg_410

24. Tetracycline transport via TolC system
   H+ [periplasm] + Tetracycline [periplasm] → H+ [cytosol] + Tetracycline [extracellular space]
   Genes: (SEED_fig_6666666_289148_peg_1175 and SEED_fig_6666666_289148_peg_1801) or (SEED_fig_6666666_289148_peg_1175 and SEED_fig_6666666_289148_peg_1802) or (SEED_fig_6666666_289148_peg_1801 and SEED_fig_6666666_289148_peg_1802) or (SEED_fig_6666666_289148_peg_1175 and SEED_fig_6666666_289148_peg_1801 and SEED_fig_6666666_289148_peg_1802)

25. Vanillin transport via diffusion  extracellular to periplasm
   Vanillin [extracellular space] ⇌ Vanillin [periplasm]

26. Novobiocin transport via diffusion (extracellular to periplasm)
   Novobiocin [extracellular space] ⇌ Novobiocin [periplasm]
   Genes: none (spontaneous)

27. Novobiocin transport via TolC system
   H+ [periplasm] + Novobiocin [periplasm] → H+ [cytosol] + Novobiocin [extracellular space]
   Genes: (SEED_fig_6666666_289148_peg_1175 and SEED_fig_6666666_289148_peg_1801) or (SEED_fig_6666666_289148_peg_1175 and SEED_fig_6666666_289148_peg_1802) or (SEED_fig_6666666_289148_peg_1801 and SEED_fig_6666666_289148_peg_1802) or (SEED_fig_6666666_289148_peg_1175 and SEED_fig_6666666_289148_peg_1801 and SEED_fig_6666666_289148_peg_1802)

28. Rifampin transport via diffusion (extracellular to periplasm)
   Rifampin [extracellular space] ⇌ Rifampin [periplasm]
   Genes: none (spontaneous)

29. Rifampin transport via TolC system
   H+ [periplasm] + Rifampin [periplasm] → H+ [cytosol] + Rifampin [extracellular space]
   Genes: (SEED_fig_6666666_289148_peg_1175 and SEED_fig_6666666_289148_peg_1801) or (SEED_fig_6666666_289148_peg_1175 and SEED_fig_6666666_289148_peg_1802) or (SEED_fig_6666666_289148_peg_1801 and SEED_fig_6666666_289148_peg_1802) or (SEED_fig_6666666_289148_peg_1175 and SEED_fig_6666666_289148_peg_1801 and SEED_fig_6666666_289148_peg_1802)

Genes: SEED_fig_6666666_289148_peg_1509, SEED_fig_6666666_289148_peg_410, SEED_fig_6666666_289148_peg_1175, SEED_fig_6666666_289148_peg_1801, SEED_fig_6666666_289148_peg_1802, SEED_fig_6666666_289148_peg_2776, SEED_fig_6666666_289148_peg_3817, SEED_fig_6666666_289148_peg_406, SEED_fig_6666666_289148_peg_1473, SEED_fig_6666666_289148_peg_407, SEED_fig_6666666_289148_peg_3285, SEED_fig_6666666_289148_peg_3809, SEED_fig_6666666_289148_peg_4080, SEED_fig_6666666_289148_peg_3185, SEED_fig_6666666_289148_peg_2916

Subsystem: Transport, Outer Membrane